# Cardiolipin synthase (CMP-forming) (CRD1, UniProt Q07560) (part 38 of 75)

Organism: Saccharomyces cerevisiae S288C

## Reactions catalysed
PG(14:1(9Z)/16:0) + CDP-DG(18:1(11Z)/22:1(9Z)) => Cytidine monophosphate + Hydrogen Ion + CL(14:1(9Z)/16:0/18:1(11Z)/22:1(9Z))
PG(14:1(9Z)/16:0) + CDP-DG(18:1(11Z)/24:0) => Cytidine monophosphate + Hydrogen Ion + CL(14:1(9Z)/16:0/18:1(11Z)/24:0)
PG(14:1(9Z)/16:0) + CDP-DG(18:1(11Z)/24:1(11Z)) => Cytidine monophosphate + Hydrogen Ion + CL(14:1(9Z)/16:0/18:1(11Z)/24:1(11Z))
PG(14:1(9Z)/16:0) + CDP-DG(18:1(11Z)/24:1(9Z)) => Cytidine monophosphate + Hydrogen Ion + CL(14:1(9Z)/16:0/18:1(11Z)/24:1(9Z))
PG(14:1(9Z)/16:0) + CDP-DG(18:1(9Z)/18:1(11Z)) => Cytidine monophosphate + Hydrogen Ion + CL(14:1(9Z)/16:0/18:1(9Z)/18:1(11Z))
PG(14:1(9Z)/16:0) + CDP-DG(18:1(9Z)/18:1(9Z)) => Cytidine monophosphate + Hydrogen Ion + CL(14:1(9Z)/16:0/18:1(9Z)/18:1(9Z))
PG(14:1(9Z)/16:0) + CDP-DG(18:1(9Z)/20:0) => Cytidine monophosphate + Hydrogen Ion + CL(14:1(9Z)/16:0/18:1(9Z)/20:0)
PG(14:1(9Z)/16:0) + CDP-DG(18:1(9Z)/20:1(11Z)) => Cytidine monophosphate + Hydrogen Ion + CL(14:1(9Z)/16:0/18:1(9Z)/20:1(11Z))
PG(14:1(9Z)/16:0) + CDP-DG(18:1(9Z)/20:1(13Z)) => Cytidine monophosphate + Hydrogen Ion + CL(14:1(9Z)/16:0/18:1(9Z)/20:1(13Z))
PG(14:1(9Z)/16:0) + CDP-DG(18:1(9Z)/22:0) => Cytidine monophosphate + Hydrogen Ion + CL(14:1(9Z)/16:0/18:1(9Z)/22:0)
PG(14:1(9Z)/16:0) + CDP-DG(16:0/16:0) => Cytidine monophosphate + Hydrogen Ion + CL(14:1(9Z)/16:0/18:1(9Z)/22:1(11Z))
PG(14:1(9Z)/16:0) + CDP-DG(18:1(9Z)/22:1(9Z)) => Cytidine monophosphate + Hydrogen Ion + CL(14:1(9Z)/16:0/18:1(9Z)/22:1(9Z))
PG(14:1(9Z)/16:0) + CDP-DG(18:1(9Z)/24:0) => Cytidine monophosphate + Hydrogen Ion + CL(14:1(9Z)/16:0/18:1(9Z)/24:0)
PG(14:1(9Z)/16:0) + CDP-DG(18:1(9Z)/24:1(11Z)) => Cytidine monophosphate + Hydrogen Ion + CL(14:1(9Z)/16:0/18:1(9Z)/24:1(11Z))
PG(14:1(9Z)/16:0) + CDP-DG(18:1(9Z)/24:1(9Z)) => Cytidine monophosphate + Hydrogen Ion + CL(14:1(9Z)/16:0/18:1(9Z)/24:1(9Z))
PG(14:1(9Z)/16:0) + CDP-DG(20:0/20:0) => Cytidine monophosphate + Hydrogen Ion + CL(14:1(9Z)/16:0/20:0/20:0)
PG(14:1(9Z)/16:0) + CDP-DG(20:0/20:1(11Z)) => Cytidine monophosphate + Hydrogen Ion + CL(14:1(9Z)/16:0/20:0/20:1(11Z))
PG(14:1(9Z)/16:0) + CDP-DG(20:0/20:1(13Z)) => Cytidine monophosphate + Hydrogen Ion + CL(14:1(9Z)/16:0/20:0/20:1(13Z))
PG(14:1(9Z)/16:0) + CDP-DG(20:0/22:0) => Cytidine monophosphate + Hydrogen Ion + CL(14:1(9Z)/16:0/20:0/22:0)
PG(14:1(9Z)/16:0) + CDP-DG(16:0/16:0) => Cytidine monophosphate + Hydrogen Ion + CL(14:1(9Z)/16:0/20:0/22:1(11Z))
PG(14:1(9Z)/16:0) + CDP-DG(20:0/22:1(9Z)) => Cytidine monophosphate + Hydrogen Ion + CL(14:1(9Z)/16:0/20:0/22:1(9Z))
PG(14:1(9Z)/16:0) + CDP-DG(20:1(11Z)/20:1(11Z)) => Cytidine monophosphate + Hydrogen Ion + CL(14:1(9Z)/16:0/20:1(11Z)/20:1(11Z))
PG(14:1(9Z)/16:0) + CDP-DG(20:1(11Z)/20:1(13Z)) => Cytidine monophosphate + Hydrogen Ion + CL(14:1(9Z)/16:0/20:1(11Z)/20:1(13Z))
PG(14:1(9Z)/16:0) + CDP-DG(20:1(11Z)/22:0) => Cytidine monophosphate + Hydrogen Ion + CL(14:1(9Z)/16:0/20:1(11Z)/22:0)
PG(14:1(9Z)/16:0) + CDP-DG(16:0/16:0) => Cytidine monophosphate + Hydrogen Ion + CL(14:1(9Z)/16:0/20:1(11Z)/22:1(11Z))
PG(14:1(9Z)/16:0) + CDP-DG(20:1(11Z)/22:1(9Z)) => Cytidine monophosphate + Hydrogen Ion + CL(14:1(9Z)/16:0/20:1(11Z)/22:1(9Z))
PG(14:1(9Z)/16:0) + CDP-DG(20:1(13Z)/20:1(11Z)) => Cytidine monophosphate + Hydrogen Ion + CL(14:1(9Z)/16:0/20:1(13Z)/20:1(11Z))
PG(14:1(9Z)/16:0) + CDP-DG(20:1(13Z)/20:1(13Z)) => Cytidine monophosphate + Hydrogen Ion + CL(14:1(9Z)/16:0/20:1(13Z)/20:1(13Z))
PG(14:1(9Z)/16:0) + CDP-DG(20:1(13Z)/22:0) => Cytidine monophosphate + Hydrogen Ion + CL(14:1(9Z)/16:0/20:1(13Z)/22:0)
PG(14:1(9Z)/16:0) + CDP-DG(16:0/16:0) => Cytidine monophosphate + Hydrogen Ion + CL(14:1(9Z)/16:0/20:1(13Z)/22:1(11Z))
PG(14:1(9Z)/16:0) + CDP-DG(20:1(13Z)/22:1(9Z)) => Cytidine monophosphate + Hydrogen Ion + CL(14:1(9Z)/16:0/20:1(13Z)/22:1(9Z))
PG(14:1(9Z)/16:1(11Z)) + CDP-DG(14:1(11Z)/16:1(11Z)) => Cytidine monophosphate + Hydrogen Ion + CL(14:1(9Z)/16:1(11Z)/14:1(11Z)/16:1(11Z))
PG(14:1(9Z)/16:1(11Z)) + CDP-DG(14:1(11Z)/16:1(9Z)) => Cytidine monophosphate + Hydrogen Ion + CL(14:1(9Z)/16:1(11Z)/14:1(11Z)/16:1(9Z))
PG(14:1(9Z)/16:1(11Z)) + CDP-DG(14:1(9Z)/16:1(11Z)) => Cytidine monophosphate + Hydrogen Ion + CL(14:1(9Z)/16:1(11Z)/14:1(9Z)/16:1(11Z))
PG(14:1(9Z)/16:1(11Z)) + CDP-DG(14:1(9Z)/16:1(9Z)) => Cytidine monophosphate + Hydrogen Ion + CL(14:1(9Z)/16:1(11Z)/14:1(9Z)/16:1(9Z))
PG(14:1(9Z)/16:1(11Z)) + CDP-DG(16:1(11Z)/16:1(11Z)) => Cytidine monophosphate + Hydrogen Ion + CL(14:1(9Z)/16:1(11Z)/16:1(11Z)/16:1(11Z))
PG(14:1(9Z)/16:1(11Z)) + CDP-DG(16:1(11Z)/16:1(9Z)) => Cytidine monophosphate + Hydrogen Ion + CL(14:1(9Z)/16:1(11Z)/16:1(11Z)/16:1(9Z))
PG(14:1(9Z)/16:1(11Z)) + CDP-DG(16:1(11Z)/18:0) => Cytidine monophosphate + Hydrogen Ion + CL(14:1(9Z)/16:1(11Z)/16:1(11Z)/18:0)
PG(14:1(9Z)/16:1(11Z)) + CDP-DG(16:1(11Z)/18:1(11Z)) => Cytidine monophosphate + Hydrogen Ion + CL(14:1(9Z)/16:1(11Z)/16:1(11Z)/18:1(11Z))
PG(14:1(9Z)/16:1(11Z)) + CDP-DG(16:1(11Z)/18:1(9Z)) => Cytidine monophosphate + Hydrogen Ion + CL(14:1(9Z)/16:1(11Z)/16:1(11Z)/18:1(9Z))
PG(14:1(9Z)/16:1(11Z)) + CDP-DG(16:1(11Z)/20:0) => Cytidine monophosphate + Hydrogen Ion + CL(14:1(9Z)/16:1(11Z)/16:1(11Z)/20:0)
PG(14:1(9Z)/16:1(11Z)) + CDP-DG(16:1(11Z)/20:1(11Z)) => Cytidine monophosphate + Hydrogen Ion + CL(14:1(9Z)/16:1(11Z)/16:1(11Z)/20:1(11Z))
PG(14:1(9Z)/16:1(11Z)) + CDP-DG(16:1(11Z)/20:1(13Z)) => Cytidine monophosphate + Hydrogen Ion + CL(14:1(9Z)/16:1(11Z)/16:1(11Z)/20:1(13Z))
PG(14:1(9Z)/16:1(11Z)) + CDP-DG(16:1(11Z)/22:0) => Cytidine monophosphate + Hydrogen Ion + CL(14:1(9Z)/16:1(11Z)/16:1(11Z)/22:0)
PG(14:1(9Z)/16:1(11Z)) + CDP-DG(16:0/16:0) => Cytidine monophosphate + Hydrogen Ion + CL(14:1(9Z)/16:1(11Z)/16:1(11Z)/22:1(11Z))
PG(14:1(9Z)/16:1(11Z)) + CDP-DG(16:1(11Z)/22:1(9Z)) => Cytidine monophosphate + Hydrogen Ion + CL(14:1(9Z)/16:1(11Z)/16:1(11Z)/22:1(9Z))
PG(14:1(9Z)/16:1(11Z)) + CDP-DG(16:1(11Z)/24:0) => Cytidine monophosphate + Hydrogen Ion + CL(14:1(9Z)/16:1(11Z)/16:1(11Z)/24:0)
PG(14:1(9Z)/16:1(11Z)) + CDP-DG(16:1(11Z)/24:1(11Z)) => Cytidine monophosphate + Hydrogen Ion + CL(14:1(9Z)/16:1(11Z)/16:1(11Z)/24:1(11Z))
PG(14:1(9Z)/16:1(11Z)) + CDP-DG(16:1(11Z)/24:1(9Z)) => Cytidine monophosphate + Hydrogen Ion + CL(14:1(9Z)/16:1(11Z)/16:1(11Z)/24:1(9Z))
PG(14:1(9Z)/16:1(11Z)) + CDP-DG(16:1(11Z)/26:0) => Cytidine monophosphate + Hydrogen Ion + CL(14:1(9Z)/16:1(11Z)/16:1(11Z)/26:0)
PG(14:1(9Z)/16:1(11Z)) + CDP-DG(16:1(11Z)/26:1(11Z)) => Cytidine monophosphate + Hydrogen Ion + CL(14:1(9Z)/16:1(11Z)/16:1(11Z)/26:1(11Z))
PG(14:1(9Z)/16:1(11Z)) + CDP-DG(16:1(11Z)/26:1(9Z)) => Cytidine monophosphate + Hydrogen Ion + CL(14:1(9Z)/16:1(11Z)/16:1(11Z)/26:1(9Z))
PG(14:1(9Z)/16:1(11Z)) + CDP-DG(16:1(9Z)/16:1(11Z)) => Cytidine monophosphate + Hydrogen Ion + CL(14:1(9Z)/16:1(11Z)/16:1(9Z)/16:1(11Z))
PG(14:1(9Z)/16:1(11Z)) + CDP-DG(16:1(9Z)/16:1(9Z)) => Cytidine monophosphate + Hydrogen Ion + CL(14:1(9Z)/16:1(11Z)/16:1(9Z)/16:1(9Z))
PG(14:1(9Z)/16:1(11Z)) + CDP-DG(16:1(9Z)/18:0) => Cytidine monophosphate + Hydrogen Ion + CL(14:1(9Z)/16:1(11Z)/16:1(9Z)/18:0)
PG(14:1(9Z)/16:1(11Z)) + CDP-DG(16:1(9Z)/18:1(11Z)) => Cytidine monophosphate + Hydrogen Ion + CL(14:1(9Z)/16:1(11Z)/16:1(9Z)/18:1(11Z))
PG(14:1(9Z)/16:1(11Z)) + CDP-DG(16:1(9Z)/18:1(9Z)) => Cytidine monophosphate + Hydrogen Ion + CL(14:1(9Z)/16:1(11Z)/16:1(9Z)/18:1(9Z))
PG(14:1(9Z)/16:1(11Z)) + CDP-DG(16:1(9Z)/20:0) => Cytidine monophosphate + Hydrogen Ion + CL(14:1(9Z)/16:1(11Z)/16:1(9Z)/20:0)
PG(14:1(9Z)/16:1(11Z)) + CDP-DG(16:1(9Z)/20:1(11Z)) => Cytidine monophosphate + Hydrogen Ion + CL(14:1(9Z)/16:1(11Z)/16:1(9Z)/20:1(11Z))
PG(14:1(9Z)/16:1(11Z)) + CDP-DG(16:1(9Z)/20:1(13Z)) => Cytidine monophosphate + Hydrogen Ion + CL(14:1(9Z)/16:1(11Z)/16:1(9Z)/20:1(13Z))
PG(14:1(9Z)/16:1(11Z)) + CDP-DG(16:1(9Z)/22:0) => Cytidine monophosphate + Hydrogen Ion + CL(14:1(9Z)/16:1(11Z)/16:1(9Z)/22:0)
PG(14:1(9Z)/16:1(11Z)) + CDP-DG(16:0/16:0) => Cytidine monophosphate + Hydrogen Ion + CL(14:1(9Z)/16:1(11Z)/16:1(9Z)/22:1(11Z))
PG(14:1(9Z)/16:1(11Z)) + CDP-DG(16:1(9Z)/22:1(9Z)) => Cytidine monophosphate + Hydrogen Ion + CL(14:1(9Z)/16:1(11Z)/16:1(9Z)/22:1(9Z))
PG(14:1(9Z)/16:1(11Z)) + CDP-DG(16:1(9Z)/24:0) => Cytidine monophosphate + Hydrogen Ion + CL(14:1(9Z)/16:1(11Z)/16:1(9Z)/24:0)
PG(14:1(9Z)/16:1(11Z)) + CDP-DG(16:1(9Z)/24:1(11Z)) => Cytidine monophosphate + Hydrogen Ion + CL(14:1(9Z)/16:1(11Z)/16:1(9Z)/24:1(11Z))
PG(14:1(9Z)/16:1(11Z)) + CDP-DG(16:1(9Z)/24:1(9Z)) => Cytidine monophosphate + Hydrogen Ion + CL(14:1(9Z)/16:1(11Z)/16:1(9Z)/24:1(9Z))
PG(14:1(9Z)/16:1(11Z)) + CDP-DG(16:1(9Z)/26:0) => Cytidine monophosphate + Hydrogen Ion + CL(14:1(9Z)/16:1(11Z)/16:1(9Z)/26:0)
PG(14:1(9Z)/16:1(11Z)) + CDP-DG(16:1(9Z)/26:1(11Z)) => Cytidine monophosphate + Hydrogen Ion + CL(14:1(9Z)/16:1(11Z)/16:1(9Z)/26:1(11Z))
PG(14:1(9Z)/16:1(11Z)) + CDP-DG(16:1(9Z)/26:1(9Z)) => Cytidine monophosphate + Hydrogen Ion + CL(14:1(9Z)/16:1(11Z)/16:1(9Z)/26:1(9Z))
PG(14:1(9Z)/16:1(11Z)) + CDP-DG(18:0/18:0) => Cytidine monophosphate + Hydrogen Ion + CL(14:1(9Z)/16:1(11Z)/18:0/18:0)
PG(14:1(9Z)/16:1(11Z)) + CDP-DG(18:0/18:1(11Z)) => Cytidine monophosphate + Hydrogen Ion + CL(14:1(9Z)/16:1(11Z)/18:0/18:1(11Z))
PG(14:1(9Z)/16:1(11Z)) + CDP-DG(18:0/18:1(9Z)) => Cytidine monophosphate + Hydrogen Ion + CL(14:1(9Z)/16:1(11Z)/18:0/18:1(9Z))
PG(14:1(9Z)/16:1(11Z)) + CDP-DG(18:0/20:0) => Cytidine monophosphate + Hydrogen Ion + CL(14:1(9Z)/16:1(11Z)/18:0/20:0)
PG(14:1(9Z)/16:1(11Z)) + CDP-DG(18:0/20:1(11Z)) => Cytidine monophosphate + Hydrogen Ion + CL(14:1(9Z)/16:1(11Z)/18:0/20:1(11Z))
PG(14:1(9Z)/16:1(11Z)) + CDP-DG(18:0/20:1(13Z)) => Cytidine monophosphate + Hydrogen Ion + CL(14:1(9Z)/16:1(11Z)/18:0/20:1(13Z))
PG(14:1(9Z)/16:1(11Z)) + CDP-DG(18:0/22:0) => Cytidine monophosphate + Hydrogen Ion + CL(14:1(9Z)/16:1(11Z)/18:0/22:0)
PG(14:1(9Z)/16:1(11Z)) + CDP-DG(16:0/16:0) => Cytidine monophosphate + Hydrogen Ion + CL(14:1(9Z)/16:1(11Z)/18:0/22:1(11Z))
PG(14:1(9Z)/16:1(11Z)) + CDP-DG(18:0/22:1(9Z)) => Cytidine monophosphate + Hydrogen Ion + CL(14:1(9Z)/16:1(11Z)/18:0/22:1(9Z))
PG(14:1(9Z)/16:1(11Z)) + CDP-DG(18:0/24:0) => Cytidine monophosphate + Hydrogen Ion + CL(14:1(9Z)/16:1(11Z)/18:0/24:0)
PG(14:1(9Z)/16:1(11Z)) + CDP-DG(18:0/24:1(11Z)) => Cytidine monophosphate + Hydrogen Ion + CL(14:1(9Z)/16:1(11Z)/18:0/24:1(11Z))
PG(14:1(9Z)/16:1(11Z)) + CDP-DG(18:0/24:1(9Z)) => Cytidine monophosphate + Hydrogen Ion + CL(14:1(9Z)/16:1(11Z)/18:0/24:1(9Z))
PG(14:1(9Z)/16:1(11Z)) + CDP-DG(18:1(11Z)/18:1(11Z)) => Cytidine monophosphate + Hydrogen Ion + CL(14:1(9Z)/16:1(11Z)/18:1(11Z)/18:1(11Z))
PG(14:1(9Z)/16:1(11Z)) + CDP-DG(18:1(11Z)/18:1(9Z)) => Cytidine monophosphate + Hydrogen Ion + CL(14:1(9Z)/16:1(11Z)/18:1(11Z)/18:1(9Z))
PG(14:1(9Z)/16:1(11Z)) + CDP-DG(18:1(11Z)/20:0) => Cytidine monophosphate + Hydrogen Ion + CL(14:1(9Z)/16:1(11Z)/18:1(11Z)/20:0)
PG(14:1(9Z)/16:1(11Z)) + CDP-DG(18:1(11Z)/20:1(11Z)) => Cytidine monophosphate + Hydrogen Ion + CL(14:1(9Z)/16:1(11Z)/18:1(11Z)/20:1(11Z))
PG(14:1(9Z)/16:1(11Z)) + CDP-DG(18:1(11Z)/20:1(13Z)) => Cytidine monophosphate + Hydrogen Ion + CL(14:1(9Z)/16:1(11Z)/18:1(11Z)/20:1(13Z))
PG(14:1(9Z)/16:1(11Z)) + CDP-DG(18:1(11Z)/22:0) => Cytidine monophosphate + Hydrogen Ion + CL(14:1(9Z)/16:1(11Z)/18:1(11Z)/22:0)
PG(14:1(9Z)/16:1(11Z)) + CDP-DG(16:0/16:0) => Cytidine monophosphate + Hydrogen Ion + CL(14:1(9Z)/16:1(11Z)/18:1(11Z)/22:1(11Z))
PG(14:1(9Z)/16:1(11Z)) + CDP-DG(18:1(11Z)/22:1(9Z)) => Cytidine monophosphate + Hydrogen Ion + CL(14:1(9Z)/16:1(11Z)/18:1(11Z)/22:1(9Z))
PG(14:1(9Z)/16:1(11Z)) + CDP-DG(18:1(11Z)/24:0) => Cytidine monophosphate + Hydrogen Ion + CL(14:1(9Z)/16:1(11Z)/18:1(11Z)/24:0)
PG(14:1(9Z)/16:1(11Z)) + CDP-DG(18:1(11Z)/24:1(11Z)) => Cytidine monophosphate + Hydrogen Ion + CL(14:1(9Z)/16:1(11Z)/18:1(11Z)/24:1(11Z))
PG(14:1(9Z)/16:1(11Z)) + CDP-DG(18:1(11Z)/24:1(9Z)) => Cytidine monophosphate + Hydrogen Ion + CL(14:1(9Z)/16:1(11Z)/18:1(11Z)/24:1(9Z))
PG(14:1(9Z)/16:1(11Z)) + CDP-DG(18:1(9Z)/18:1(11Z)) => Cytidine monophosphate + Hydrogen Ion + CL(14:1(9Z)/16:1(11Z)/18:1(9Z)/18:1(11Z))
PG(14:1(9Z)/16:1(11Z)) + CDP-DG(18:1(9Z)/18:1(9Z)) => Cytidine monophosphate + Hydrogen Ion + CL(14:1(9Z)/16:1(11Z)/18:1(9Z)/18:1(9Z))
PG(14:1(9Z)/16:1(11Z)) + CDP-DG(18:1(9Z)/20:0) => Cytidine monophosphate + Hydrogen Ion + CL(14:1(9Z)/16:1(11Z)/18:1(9Z)/20:0)
PG(14:1(9Z)/16:1(11Z)) + CDP-DG(18:1(9Z)/20:1(11Z)) => Cytidine monophosphate + Hydrogen Ion + CL(14:1(9Z)/16:1(11Z)/18:1(9Z)/20:1(11Z))
PG(14:1(9Z)/16:1(11Z)) + CDP-DG(18:1(9Z)/20:1(13Z)) => Cytidine monophosphate + Hydrogen Ion + CL(14:1(9Z)/16:1(11Z)/18:1(9Z)/20:1(13Z))
PG(14:1(9Z)/16:1(11Z)) + CDP-DG(18:1(9Z)/22:0) => Cytidine monophosphate + Hydrogen Ion + CL(14:1(9Z)/16:1(11Z)/18:1(9Z)/22:0)
PG(14:1(9Z)/16:1(11Z)) + CDP-DG(16:0/16:0) => Cytidine monophosphate + Hydrogen Ion + CL(14:1(9Z)/16:1(11Z)/18:1(9Z)/22:1(11Z))
PG(14:1(9Z)/16:1(11Z)) + CDP-DG(18:1(9Z)/22:1(9Z)) => Cytidine monophosphate + Hydrogen Ion + CL(14:1(9Z)/16:1(11Z)/18:1(9Z)/22:1(9Z))
PG(14:1(9Z)/16:1(11Z)) + CDP-DG(18:1(9Z)/24:0) => Cytidine monophosphate + Hydrogen Ion + CL(14:1(9Z)/16:1(11Z)/18:1(9Z)/24:0)
PG(14:1(9Z)/16:1(11Z)) + CDP-DG(18:1(9Z)/24:1(11Z)) => Cytidine monophosphate + Hydrogen Ion + CL(14:1(9Z)/16:1(11Z)/18:1(9Z)/24:1(11Z))
PG(14:1(9Z)/16:1(11Z)) + CDP-DG(18:1(9Z)/24:1(9Z)) => Cytidine monophosphate + Hydrogen Ion + CL(14:1(9Z)/16:1(11Z)/18:1(9Z)/24:1(9Z))
PG(14:1(9Z)/16:1(11Z)) + CDP-DG(20:0/20:0) => Cytidine monophosphate + Hydrogen Ion + CL(14:1(9Z)/16:1(11Z)/20:0/20:0)
PG(14:1(9Z)/16:1(11Z)) + CDP-DG(20:0/20:1(11Z)) => Cytidine monophosphate + Hydrogen Ion + CL(14:1(9Z)/16:1(11Z)/20:0/20:1(11Z))
PG(14:1(9Z)/16:1(11Z)) + CDP-DG(20:0/20:1(13Z)) => Cytidine monophosphate + Hydrogen Ion + CL(14:1(9Z)/16:1(11Z)/20:0/20:1(13Z))
PG(14:1(9Z)/16:1(11Z)) + CDP-DG(20:0/22:0) => Cytidine monophosphate + Hydrogen Ion + CL(14:1(9Z)/16:1(11Z)/20:0/22:0)
PG(14:1(9Z)/16:1(11Z)) + CDP-DG(16:0/16:0) => Cytidine monophosphate + Hydrogen Ion + CL(14:1(9Z)/16:1(11Z)/20:0/22:1(11Z))
PG(14:1(9Z)/16:1(11Z)) + CDP-DG(20:0/22:1(9Z)) => Cytidine monophosphate + Hydrogen Ion + CL(14:1(9Z)/16:1(11Z)/20:0/22:1(9Z))
PG(14:1(9Z)/16:1(11Z)) + CDP-DG(20:1(11Z)/20:1(11Z)) => Cytidine monophosphate + Hydrogen Ion + CL(14:1(9Z)/16:1(11Z)/20:1(11Z)/20:1(11Z))
PG(14:1(9Z)/16:1(11Z)) + CDP-DG(20:1(11Z)/20:1(13Z)) => Cytidine monophosphate + Hydrogen Ion + CL(14:1(9Z)/16:1(11Z)/20:1(11Z)/20:1(13Z))
PG(14:1(9Z)/16:1(11Z)) + CDP-DG(20:1(11Z)/22:0) => Cytidine monophosphate + Hydrogen Ion + CL(14:1(9Z)/16:1(11Z)/20:1(11Z)/22:0)
PG(14:1(9Z)/16:1(11Z)) + CDP-DG(16:0/16:0) => Cytidine monophosphate + Hydrogen Ion + CL(14:1(9Z)/16:1(11Z)/20:1(11Z)/22:1(11Z))
PG(14:1(9Z)/16:1(11Z)) + CDP-DG(20:1(11Z)/22:1(9Z)) => Cytidine monophosphate + Hydrogen Ion + CL(14:1(9Z)/16:1(11Z)/20:1(11Z)/22:1(9Z))
PG(14:1(9Z)/16:1(11Z)) + CDP-DG(20:1(13Z)/20:1(11Z)) => Cytidine monophosphate + Hydrogen Ion + CL(14:1(9Z)/16:1(11Z)/20:1(13Z)/20:1(11Z))
PG(14:1(9Z)/16:1(11Z)) + CDP-DG(20:1(13Z)/20:1(13Z)) => Cytidine monophosphate + Hydrogen Ion + CL(14:1(9Z)/16:1(11Z)/20:1(13Z)/20:1(13Z))
PG(14:1(9Z)/16:1(11Z)) + CDP-DG(20:1(13Z)/22:0) => Cytidine monophosphate + Hydrogen Ion + CL(14:1(9Z)/16:1(11Z)/20:1(13Z)/22:0)
PG(14:1(9Z)/16:1(11Z)) + CDP-DG(16:0/16:0) => Cytidine monophosphate + Hydrogen Ion + CL(14:1(9Z)/16:1(11Z)/20:1(13Z)/22:1(11Z))
PG(14:1(9Z)/16:1(11Z)) + CDP-DG(20:1(13Z)/22:1(9Z)) => Cytidine monophosphate + Hydrogen Ion + CL(14:1(9Z)/16:1(11Z)/20:1(13Z)/22:1(9Z))
PG(14:1(9Z)/16:1(9Z)) + CDP-DG(14:1(11Z)/16:1(11Z)) => Cytidine monophosphate + Hydrogen Ion + CL(14:1(9Z)/16:1(9Z)/14:1(11Z)/16:1(11Z))
PG(14:1(9Z)/16:1(9Z)) + CDP-DG(14:1(11Z)/16:1(9Z)) => Cytidine monophosphate + Hydrogen Ion + CL(14:1(9Z)/16:1(9Z)/14:1(11Z)/16:1(9Z))
PG(14:1(9Z)/16:1(9Z)) + CDP-DG(14:1(9Z)/16:1(11Z)) => Cytidine monophosphate + Hydrogen Ion + CL(14:1(9Z)/16:1(9Z)/14:1(9Z)/16:1(11Z))
PG(14:1(9Z)/16:1(9Z)) + CDP-DG(14:1(9Z)/16:1(9Z)) => Cytidine monophosphate + Hydrogen Ion + CL(14:1(9Z)/16:1(9Z)/14:1(9Z)/16:1(9Z))
PG(14:1(9Z)/16:1(9Z)) + CDP-DG(16:1(11Z)/16:1(11Z)) => Cytidine monophosphate + Hydrogen Ion + CL(14:1(9Z)/16:1(9Z)/16:1(11Z)/16:1(11Z))
PG(14:1(9Z)/16:1(9Z)) + CDP-DG(16:1(11Z)/16:1(9Z)) => Cytidine monophosphate + Hydrogen Ion + CL(14:1(9Z)/16:1(9Z)/16:1(11Z)/16:1(9Z))
PG(14:1(9Z)/16:1(9Z)) + CDP-DG(16:1(11Z)/18:0) => Cytidine monophosphate + Hydrogen Ion + CL(14:1(9Z)/16:1(9Z)/16:1(11Z)/18:0)
PG(14:1(9Z)/16:1(9Z)) + CDP-DG(16:1(11Z)/18:1(11Z)) => Cytidine monophosphate + Hydrogen Ion + CL(14:1(9Z)/16:1(9Z)/16:1(11Z)/18:1(11Z))
PG(14:1(9Z)/16:1(9Z)) + CDP-DG(16:1(11Z)/18:1(9Z)) => Cytidine monophosphate + Hydrogen Ion + CL(14:1(9Z)/16:1(9Z)/16:1(11Z)/18:1(9Z))
PG(14:1(9Z)/16:1(9Z)) + CDP-DG(16:1(11Z)/20:0) => Cytidine monophosphate + Hydrogen Ion + CL(14:1(9Z)/16:1(9Z)/16:1(11Z)/20:0)
PG(14:1(9Z)/16:1(9Z)) + CDP-DG(16:1(11Z)/20:1(11Z)) => Cytidine monophosphate + Hydrogen Ion + CL(14:1(9Z)/16:1(9Z)/16:1(11Z)/20:1(11Z))
PG(14:1(9Z)/16:1(9Z)) + CDP-DG(16:1(11Z)/20:1(13Z)) => Cytidine monophosphate + Hydrogen Ion + CL(14:1(9Z)/16:1(9Z)/16:1(11Z)/20:1(13Z))
PG(14:1(9Z)/16:1(9Z)) + CDP-DG(16:1(11Z)/22:0) => Cytidine monophosphate + Hydrogen Ion + CL(14:1(9Z)/16:1(9Z)/16:1(11Z)/22:0)
PG(14:1(9Z)/16:1(9Z)) + CDP-DG(16:0/16:0) => Cytidine monophosphate + Hydrogen Ion + CL(14:1(9Z)/16:1(9Z)/16:1(11Z)/22:1(11Z))
PG(14:1(9Z)/16:1(9Z)) + CDP-DG(16:1(11Z)/22:1(9Z)) => Cytidine monophosphate + Hydrogen Ion + CL(14:1(9Z)/16:1(9Z)/16:1(11Z)/22:1(9Z))
PG(14:1(9Z)/16:1(9Z)) + CDP-DG(16:1(11Z)/24:0) => Cytidine monophosphate + Hydrogen Ion + CL(14:1(9Z)/16:1(9Z)/16:1(11Z)/24:0)
PG(14:1(9Z)/16:1(9Z)) + CDP-DG(16:1(11Z)/24:1(11Z)) => Cytidine monophosphate + Hydrogen Ion + CL(14:1(9Z)/16:1(9Z)/16:1(11Z)/24:1(11Z))
PG(14:1(9Z)/16:1(9Z)) + CDP-DG(16:1(11Z)/24:1(9Z)) => Cytidine monophosphate + Hydrogen Ion + CL(14:1(9Z)/16:1(9Z)/16:1(11Z)/24:1(9Z))
PG(14:1(9Z)/16:1(9Z)) + CDP-DG(16:1(11Z)/26:0) => Cytidine monophosphate + Hydrogen Ion + CL(14:1(9Z)/16:1(9Z)/16:1(11Z)/26:0)
PG(14:1(9Z)/16:1(9Z)) + CDP-DG(16:1(11Z)/26:1(11Z)) => Cytidine monophosphate + Hydrogen Ion + CL(14:1(9Z)/16:1(9Z)/16:1(11Z)/26:1(11Z))
PG(14:1(9Z)/16:1(9Z)) + CDP-DG(16:1(11Z)/26:1(9Z)) => Cytidine monophosphate + Hydrogen Ion + CL(14:1(9Z)/16:1(9Z)/16:1(11Z)/26:1(9Z))
PG(14:1(9Z)/16:1(9Z)) + CDP-DG(16:1(9Z)/16:1(11Z)) => Cytidine monophosphate + Hydrogen Ion + CL(14:1(9Z)/16:1(9Z)/16:1(9Z)/16:1(11Z))
PG(14:1(9Z)/16:1(9Z)) + CDP-DG(16:1(9Z)/16:1(9Z)) => Cytidine monophosphate + Hydrogen Ion + CL(14:1(9Z)/16:1(9Z)/16:1(9Z)/16:1(9Z))
PG(14:1(9Z)/16:1(9Z)) + CDP-DG(16:1(9Z)/18:0) => Cytidine monophosphate + Hydrogen Ion + CL(14:1(9Z)/16:1(9Z)/16:1(9Z)/18:0)
PG(14:1(9Z)/16:1(9Z)) + CDP-DG(16:1(9Z)/18:1(11Z)) => Cytidine monophosphate + Hydrogen Ion + CL(14:1(9Z)/16:1(9Z)/16:1(9Z)/18:1(11Z))
PG(14:1(9Z)/16:1(9Z)) + CDP-DG(16:1(9Z)/18:1(9Z)) => Cytidine monophosphate + Hydrogen Ion + CL(14:1(9Z)/16:1(9Z)/16:1(9Z)/18:1(9Z))
PG(14:1(9Z)/16:1(9Z)) + CDP-DG(16:1(9Z)/20:0) => Cytidine monophosphate + Hydrogen Ion + CL(14:1(9Z)/16:1(9Z)/16:1(9Z)/20:0)
PG(14:1(9Z)/16:1(9Z)) + CDP-DG(16:1(9Z)/20:1(11Z)) => Cytidine monophosphate + Hydrogen Ion + CL(14:1(9Z)/16:1(9Z)/16:1(9Z)/20:1(11Z))
PG(14:1(9Z)/16:1(9Z)) + CDP-DG(16:1(9Z)/20:1(13Z)) => Cytidine monophosphate + Hydrogen Ion + CL(14:1(9Z)/16:1(9Z)/16:1(9Z)/20:1(13Z))
PG(14:1(9Z)/16:1(9Z)) + CDP-DG(16:1(9Z)/22:0) => Cytidine monophosphate + Hydrogen Ion + CL(14:1(9Z)/16:1(9Z)/16:1(9Z)/22:0)
PG(14:1(9Z)/16:1(9Z)) + CDP-DG(16:0/16:0) => Cytidine monophosphate + Hydrogen Ion + CL(14:1(9Z)/16:1(9Z)/16:1(9Z)/22:1(11Z))
PG(14:1(9Z)/16:1(9Z)) + CDP-DG(16:1(9Z)/22:1(9Z)) => Cytidine monophosphate + Hydrogen Ion + CL(14:1(9Z)/16:1(9Z)/16:1(9Z)/22:1(9Z))
PG(14:1(9Z)/16:1(9Z)) + CDP-DG(16:1(9Z)/24:0) => Cytidine monophosphate + Hydrogen Ion + CL(14:1(9Z)/16:1(9Z)/16:1(9Z)/24:0)
PG(14:1(9Z)/16:1(9Z)) + CDP-DG(16:1(9Z)/24:1(11Z)) => Cytidine monophosphate + Hydrogen Ion + CL(14:1(9Z)/16:1(9Z)/16:1(9Z)/24:1(11Z))
PG(14:1(9Z)/16:1(9Z)) + CDP-DG(16:1(9Z)/24:1(9Z)) => Cytidine monophosphate + Hydrogen Ion + CL(14:1(9Z)/16:1(9Z)/16:1(9Z)/24:1(9Z))
PG(14:1(9Z)/16:1(9Z)) + CDP-DG(16:1(9Z)/26:0) => Cytidine monophosphate + Hydrogen Ion + CL(14:1(9Z)/16:1(9Z)/16:1(9Z)/26:0)
PG(14:1(9Z)/16:1(9Z)) + CDP-DG(16:1(9Z)/26:1(11Z)) => Cytidine monophosphate + Hydrogen Ion + CL(14:1(9Z)/16:1(9Z)/16:1(9Z)/26:1(11Z))
PG(14:1(9Z)/16:1(9Z)) + CDP-DG(16:1(9Z)/26:1(9Z)) => Cytidine monophosphate + Hydrogen Ion + CL(14:1(9Z)/16:1(9Z)/16:1(9Z)/26:1(9Z))
PG(14:1(9Z)/16:1(9Z)) + CDP-DG(18:0/18:0) => Cytidine monophosphate + Hydrogen Ion + CL(14:1(9Z)/16:1(9Z)/18:0/18:0)
PG(14:1(9Z)/16:1(9Z)) + CDP-DG(18:0/18:1(11Z)) => Cytidine monophosphate + Hydrogen Ion + CL(14:1(9Z)/16:1(9Z)/18:0/18:1(11Z))
PG(14:1(9Z)/16:1(9Z)) + CDP-DG(18:0/18:1(9Z)) => Cytidine monophosphate + Hydrogen Ion + CL(14:1(9Z)/16:1(9Z)/18:0/18:1(9Z))
PG(14:1(9Z)/16:1(9Z)) + CDP-DG(18:0/20:0) => Cytidine monophosphate + Hydrogen Ion + CL(14:1(9Z)/16:1(9Z)/18:0/20:0)
PG(14:1(9Z)/16:1(9Z)) + CDP-DG(18:0/20:1(11Z)) => Cytidine monophosphate + Hydrogen Ion + CL(14:1(9Z)/16:1(9Z)/18:0/20:1(11Z))
PG(14:1(9Z)/16:1(9Z)) + CDP-DG(18:0/20:1(13Z)) => Cytidine monophosphate + Hydrogen Ion + CL(14:1(9Z)/16:1(9Z)/18:0/20:1(13Z))
PG(14:1(9Z)/16:1(9Z)) + CDP-DG(18:0/22:0) => Cytidine monophosphate + Hydrogen Ion + CL(14:1(9Z)/16:1(9Z)/18:0/22:0)
PG(14:1(9Z)/16:1(9Z)) + CDP-DG(16:0/16:0) => Cytidine monophosphate + Hydrogen Ion + CL(14:1(9Z)/16:1(9Z)/18:0/22:1(11Z))
PG(14:1(9Z)/16:1(9Z)) + CDP-DG(18:0/22:1(9Z)) => Cytidine monophosphate + Hydrogen Ion + CL(14:1(9Z)/16:1(9Z)/18:0/22:1(9Z))
PG(14:1(9Z)/16:1(9Z)) + CDP-DG(18:0/24:0) => Cytidine monophosphate + Hydrogen Ion + CL(14:1(9Z)/16:1(9Z)/18:0/24:0)
PG(14:1(9Z)/16:1(9Z)) + CDP-DG(18:0/24:1(11Z)) => Cytidine monophosphate + Hydrogen Ion + CL(14:1(9Z)/16:1(9Z)/18:0/24:1(11Z))
PG(14:1(9Z)/16:1(9Z)) + CDP-DG(18:0/24:1(9Z)) => Cytidine monophosphate + Hydrogen Ion + CL(14:1(9Z)/16:1(9Z)/18:0/24:1(9Z))
PG(14:1(9Z)/16:1(9Z)) + CDP-DG(18:1(11Z)/18:1(11Z)) => Cytidine monophosphate + Hydrogen Ion + CL(14:1(9Z)/16:1(9Z)/18:1(11Z)/18:1(11Z))
PG(14:1(9Z)/16:1(9Z)) + CDP-DG(18:1(11Z)/18:1(9Z)) => Cytidine monophosphate + Hydrogen Ion + CL(14:1(9Z)/16:1(9Z)/18:1(11Z)/18:1(9Z))
PG(14:1(9Z)/16:1(9Z)) + CDP-DG(18:1(11Z)/20:0) => Cytidine monophosphate + Hydrogen Ion + CL(14:1(9Z)/16:1(9Z)/18:1(11Z)/20:0)
PG(14:1(9Z)/16:1(9Z)) + CDP-DG(18:1(11Z)/20:1(11Z)) => Cytidine monophosphate + Hydrogen Ion + CL(14:1(9Z)/16:1(9Z)/18:1(11Z)/20:1(11Z))
PG(14:1(9Z)/16:1(9Z)) + CDP-DG(18:1(11Z)/20:1(13Z)) => Cytidine monophosphate + Hydrogen Ion + CL(14:1(9Z)/16:1(9Z)/18:1(11Z)/20:1(13Z))
PG(14:1(9Z)/16:1(9Z)) + CDP-DG(18:1(11Z)/22:0) => Cytidine monophosphate + Hydrogen Ion + CL(14:1(9Z)/16:1(9Z)/18:1(11Z)/22:0)
PG(14:1(9Z)/16:1(9Z)) + CDP-DG(16:0/16:0) => Cytidine monophosphate + Hydrogen Ion + CL(14:1(9Z)/16:1(9Z)/18:1(11Z)/22:1(11Z))
PG(14:1(9Z)/16:1(9Z)) + CDP-DG(18:1(11Z)/22:1(9Z)) => Cytidine monophosphate + Hydrogen Ion + CL(14:1(9Z)/16:1(9Z)/18:1(11Z)/22:1(9Z))
PG(14:1(9Z)/16:1(9Z)) + CDP-DG(18:1(11Z)/24:0) => Cytidine monophosphate + Hydrogen Ion + CL(14:1(9Z)/16:1(9Z)/18:1(11Z)/24:0)
PG(14:1(9Z)/16:1(9Z)) + CDP-DG(18:1(11Z)/24:1(11Z)) => Cytidine monophosphate + Hydrogen Ion + CL(14:1(9Z)/16:1(9Z)/18:1(11Z)/24:1(11Z))
PG(14:1(9Z)/16:1(9Z)) + CDP-DG(18:1(11Z)/24:1(9Z)) => Cytidine monophosphate + Hydrogen Ion + CL(14:1(9Z)/16:1(9Z)/18:1(11Z)/24:1(9Z))
PG(14:1(9Z)/16:1(9Z)) + CDP-DG(18:1(9Z)/18:1(11Z)) => Cytidine monophosphate + Hydrogen Ion + CL(14:1(9Z)/16:1(9Z)/18:1(9Z)/18:1(11Z))
PG(14:1(9Z)/16:1(9Z)) + CDP-DG(18:1(9Z)/18:1(9Z)) => Cytidine monophosphate + Hydrogen Ion + CL(14:1(9Z)/16:1(9Z)/18:1(9Z)/18:1(9Z))
PG(14:1(9Z)/16:1(9Z)) + CDP-DG(18:1(9Z)/20:0) => Cytidine monophosphate + Hydrogen Ion + CL(14:1(9Z)/16:1(9Z)/18:1(9Z)/20:0)
PG(14:1(9Z)/16:1(9Z)) + CDP-DG(18:1(9Z)/20:1(11Z)) => Cytidine monophosphate + Hydrogen Ion + CL(14:1(9Z)/16:1(9Z)/18:1(9Z)/20:1(11Z))
PG(14:1(9Z)/16:1(9Z)) + CDP-DG(18:1(9Z)/20:1(13Z)) => Cytidine monophosphate + Hydrogen Ion + CL(14:1(9Z)/16:1(9Z)/18:1(9Z)/20:1(13Z))
PG(14:1(9Z)/16:1(9Z)) + CDP-DG(18:1(9Z)/22:0) => Cytidine monophosphate + Hydrogen Ion + CL(14:1(9Z)/16:1(9Z)/18:1(9Z)/22:0)